Pathway: Folate transport and metabolism - Salmonella enterica subsp. enterica serovar Typhi P-stx-12
KEGG pathway sex04981
Organism: Salmonella enterica subsp. enterica serovar Typhi P-stx-12 (Prokaryotes > Bacteria > Enterobacteria > Salmonella)
Genes are placed on KEGG's reference pathway by orthology. The organism may not use every step.
Only part of this genome's gene assignments is listed here.
Class: Organismal Systems > Digestive system

## Genes
STBHUCCB_1020: Dihydrofolate reductase [K00287; EC 1.5.1.3]
STBHUCCB_43530: Methionine synthase [K00548; EC 2.1.1.13]
STBHUCCB_30680: Thymidylate synthase [K00560; EC 2.1.1.45]
STBHUCCB_3240: Serine hydroxymethyltransferase [K00600; EC 2.1.2.1]
STBHUCCB_36910: Serine hydroxymethyltransferase [K00600; EC 2.1.2.1]
STBHUCCB_31410: hypothetical protein [K01934; EC 6.3.3.2]
